Reactions with no subsystem in Synechocystis sp. PCC 6803 (part 2 of 2)
Subsystem of Synechocystis sp. PCC 6803_GCF_001318385.1.seed (wupeng1998/PEAR), a genome-scale metabolic model of Synechocystis sp. PCC 6803. It holds 227 reactions and 207 genes.

101. 15-methyl-3-hydroxy-hexa-decanoyl-ACP hydro-lyase, EC 4.2.1.0
   15-methyl-3-hydroxy-hexa-decanoyl-ACP <-> H2O + 15-methyl-trans-hexa-dec-2-enoyl-ACP  (cytosol)
   Genes: WP_010872534.1

102. 15-methyl-trans-hexa-dec-2-enoyl-ACP:NAD+ oxidoreductase (A-specific), EC 1.3.1.0
   NADH + H+ + 15-methyl-trans-hexa-dec-2-enoyl-ACP -> NAD + 15-methyl-hexa-decanoyl-ACP  (cytosol)
   Genes: WP_014407072.1

103. FACOAL170(anteiso), EC 6.2.1.3
   ATP + CoA + fa12 -> PPi + AMP + fa12coa  (cytosol)
   Genes: WP_014407070.1

104. polyphosphate kinase, EC 2.7.4.1
   ATP + Phosphate <-> ADP + PPi  (cytosol)
   Genes: WP_010873888.1

105. dTDP-6-deoxy-L-mannose:NADP+ 4-oxidoreductase, EC 1.1.1.133
   NADP + GDP-L-rhamnose <-> NADPH + H+ + GDP-4-oxo-L-rhamnose  (cytosol)
   Genes: WP_014407064.1

106. glycerol-3-phosphate dehydrogenase (menaquinone-8), EC 1.1.99.5
   Glycerol-3-phosphate + Menaquinone 8 -> Glycerone-phosphate + Menaquinol 8  (cytosol)
   Genes: WP_010872971.1

107. Glycerone phosphate phosphohydrolase (alkaline optimum), EC 3.1.3.1, 3.1.3.2
   H2O + Glycerone-phosphate -> Phosphate + Glycerone  (cytosol)
   Genes: WP_010871667.1 or WP_010871585.1

108. isohexadecanoyl-Diacylglycerol kinase, EC 2.7.1.107
   ATP + 1,2-Diisohexadecanoyl-sn-glycerol -> ADP + 1,2-diisohexadecanoyl-sn-glycerol 3-phosphate  (cytosol)
   Genes: WP_010873505.1

109. isohexadecanoyl-phosphatidate cytidylyltransferase, EC 2.7.7.41
   CTP + 1,2-diisohexadecanoyl-sn-glycerol 3-phosphate -> PPi + H+ + CDP-1,2-diisohexadecanoylglycerol  (cytosol)
   Genes: WP_010872218.1

110. isohexadecanoyl-CDPdiacylglycerol:sn-glycerol-3-phosphate 3-phosphatidyltransferase, EC 2.7.8.5
   Glycerol-3-phosphate + CDP-1,2-diisohexadecanoylglycerol <-> CMP + Diisohexadecanoylphosphatidylglycerophosphate  (cytosol)
   Genes: WP_010873088.1

111. iron (III) dicitrate transport via ABC system
   H2O [cytosol] + ATP [cytosol] + 2 Citrate [extracellular] + fe3 [extracellular] -> ADP [cytosol] + Phosphate [cytosol] + H+ [cytosol] + 2 Citrate [cytosol] + fe3 [cytosol]
   Genes: WP_010871220.1 or WP_010871219.1 or WP_010871221.1 or WP_223211317.1 or WP_020861340.1

112. diacylglycerol kinase (n-C18:0), EC 2.7.1.107
   ATP + 1,2-Diacyl-sn-glycerol dioctadecanoyl -> ADP + 1,2-dioctadecanoyl-sn-glycerol 3-phosphate  (cytosol)
   Genes: WP_010873505.1

113. Adenosine 3',5'-bisphosphate 3'-phosphohydrolase, EC 3.1.3.7
   H2O + Adenosine 3-5-bisphosphate -> Phosphate + AMP  (cytosol)
   Genes: WP_010874085.1

114. fatty-acid--CoA ligase (hexadecenoate), peroxisomal
   ATP + CoA + hexadecenoate -> PPi + AMP + Hexadecenoyl-CoA  (cytosol)
   Genes: WP_014407070.1

115. 3-Phospho-D-glyceroyl phosphate phosphohydrolase, EC 3.6.1.7
   H2O + 1,3-Bisphospho-D-glycerate -> Phosphate + H+ + 3-Phosphoglycerate  (cytosol)
   Genes: WP_010873383.1

116. ATP:D-fructose 6-phosphotransferase, EC 2.7.1.1, 2.7.1.4
   ATP + D-Fructose -> ADP + H+ + D-fructose-6-phosphate  (cytosol)
   Genes: WP_010872191.1

117. D-mannose-6-phosphate aldose-ketose-isomerase, EC 5.3.1.8
   D-mannose-6-phosphate <-> D-fructose-6-phosphate  (cytosol)
   Genes: WP_010872038.1 or WP_010873550.1

118. D-glucose-6-phosphate aldose-ketose-isomerase, EC 5.3.1.9
   D-glucose-6-phosphate <-> D-fructose-6-phosphate  (cytosol)
   Genes: WP_010872791.1

119. 1-octadec-7-enoyl-sn-glycerol 3-phosphate O-acyltransferase (n-C18:1), EC 2.3.1.51
   H+ + Octadecenoyl-ACP + 1-octadec-11-enoyl-sn-glycerol 3-phosphate -> ACP + 1,2-dioctadec-11-enoyl-sn-glycerol 3-phosphate  (cytosol)
   Genes: WP_010873224.1 or WP_010871704.1

120. isoheptadecanoyl-Diacylglycerol kinase, EC 2.7.1.107
   ATP + 1,2-Diisoheptadecanoyl-sn-glycerol <-> ADP + 1,2-diisoheptadecanoyl-sn-glycerol 3-phosphate  (cytosol)
   Genes: WP_010873505.1

121. isoheptadecanoyl-phosphatidate cytidylyltransferase, EC 2.7.7.41
   CTP + 1,2-diisoheptadecanoyl-sn-glycerol 3-phosphate -> PPi + H+ + CDP-1,2-diisoheptadecanoylglycerol  (cytosol)
   Genes: WP_010872218.1

122. isoheptadecanoyl-CDPdiacylglycerol:sn-glycerol-3-phosphate 3-phosphatidyltransferase, EC 2.7.8.5
   Glycerol-3-phosphate + CDP-1,2-diisoheptadecanoylglycerol <-> CMP + Diisoheptadecanoylphosphatidylglycerophosphate  (cytosol)
   Genes: WP_010873088.1

123. 3-hydroxyacyl-[acyl-carrier-protein] dehydratase (n-C18:0), EC 4.2.1.61
   R-3-Hydroxyoctadecanoyl-acyl-carrierprotein- <-> H2O + trans-octadec-2-enoyl-[acyl-carrier protein]  (cytosol)
   Genes: WP_010872534.1

124. enoyl-[acyl-carrier-protein] reductase (NADH) (n-C18:0), EC 1.3.1.9
   NADH + H+ + trans-octadec-2-enoyl-[acyl-carrier protein] <-> NAD + Octadecanoyl-ACP  (cytosol)
   Genes: WP_014407072.1

125. 10-methyl-3-hydroxy-dodecanoyl-ACP hydro-lyase, EC 4.2.1.0
   10-methyl-3-hydroxy-dodecanoyl-ACP <-> H2O + 10-methyl-trans-dodec-2-enoyl-ACP  (cytosol)
   Genes: WP_010872534.1

126. 10-methyl-trans-dodec-2-enoyl-ACP:NAD+ oxidoreductase (A-specific), EC 1.3.1.0
   NADH + H+ + 10-methyl-trans-dodec-2-enoyl-ACP -> NAD + 10-methyl-dodecanoyl-ACP  (cytosol)
   Genes: WP_014407072.1

127. 3-Oxooctodecanoyl-ACP:malonyl-[acyl-carrier-protein] C-acyltransferase (decarboxylating), EC 2.3.1.0
   hexadecanoyl-acp + Malonyl-acyl-carrierprotein- -> CO2 + ACP + 3-Oxooctodecanoyl-ACP  (cytosol)
   Genes: WP_010871941.1 or WP_010872715.1

128. 3-Hydroxyoctodecanoyl-ACP:NADP+ oxidoreductase, EC 1.1.1.0
   NADPH + H+ + 3-Oxooctodecanoyl-ACP <-> NADP + 3-Hydroxyoctodecanoyl-ACP  (cytosol)
   Genes: WP_010872244.1

129. trans-Octodec-2-enoyl-ACP hydro-lyase, EC 4.2.1.0
   3-Hydroxyoctodecanoyl-ACP <-> H2O + trans-Octodec-2-enoyl-ACP  (cytosol)
   Genes: WP_010872534.1

130. trans-Octodec-2-enoyl-ACP:NAD+ oxidoreductase (A-specific), EC 1.3.1.0
   NADH + H+ + trans-Octodec-2-enoyl-ACP -> NAD + Octodecanoyl-ACP  (cytosol)

131. isopentadecanoyl-lipoteichoic acid synthesis (n=24), linked, N-acetylglucosamine substituted, EC 2.7.8.-
   24 UDP-N-acetylglucosamine + Isopentadecanoyllipoteichoic acid (n=24), linked, unsubstituted <-> 24 UDP + Isopentadecanoyllipoteichoic acid (n=24), linked, N-acetyl-D-glucosamine  (cytosol)
   Genes: WP_010871595.1

132. anteisopentadecanoyl-Diacylglycerol kinase, EC 2.7.1.107
   ATP + 1,2-Dianteisopentadecanoyl-sn-glycerol <-> ADP + 1,2-dianteisopentadecanoyl-sn-glycerol 3-phosphate  (cytosol)
   Genes: WP_010873505.1

133. anteisopentadecanoyl-phosphatidate cytidylyltransferase, EC 2.7.7.41
   CTP + 1,2-dianteisopentadecanoyl-sn-glycerol 3-phosphate -> PPi + H+ + CDP-1,2-dianteisopentadecanoylglycerol  (cytosol)
   Genes: WP_010872218.1

134. anteisopentadecanoyl-CDPdiacylglycerol:sn-glycerol-3-phosphate 3-phosphatidyltransferase, EC 2.7.8.5
   Glycerol-3-phosphate + CDP-1,2-dianteisopentadecanoylglycerol <-> CMP + Dianteisopentadecanoylphosphatidylglycerophosphate  (cytosol)
   Genes: WP_010873088.1

135. FACOAL140(ISO), EC 6.2.1.3
   ATP + CoA + fa1 -> PPi + AMP + fa1coa  (cytosol)
   Genes: WP_014407070.1

136. Glycolate oxidase
   Glycolate + Ubiquinone-8 <-> Glyoxalate + Ubiquinol-8  (cytosol)
   Genes: WP_010873482.1 and WP_223211327.1 and WP_010871774.1

137. aldehyde dehydrogenase (glyoxylate, NAD)
   H2O + NAD + Glyoxalate <-> NADH + 2 H+ + Oxalate  (cytosol)
   Genes: WP_010873792.1

138. RXN-13329
   NH3 + Glyoxalate -> H2O + Iminoglycine  (cytosol)

139. 9-methyl-trans-dec-2-enoyl-ACP:NAD+ oxidoreductase (A-specific), EC 1.3.1.0
   NADH + H+ + 9-methyl-trans-dec-2-enoyl-ACP -> NAD + 9-methyl-decanoyl-ACP  (cytosol)
   Genes: WP_014407072.1

140. Nitrous-oxide:(acceptor) oxidoreductase (NO-forming), EC 1.7.99.7
   Quinol + 2 NO <-> H2O + Chinone + Nitrous oxide  (cytosol)
   Genes: WP_010874276.1

141. 4-methyl-trans-pent-2-enoyl-ACP:NAD+ oxidoreductase (A-specific), EC 1.3.1.0
   NADH + H+ + 4-methyl-trans-pent-2-enoyl-ACP -> NAD + 4-methyl-pentanoyl-ACP  (cytosol)
   Genes: WP_014407072.1

142. 12-methyl-trans-tridec-2-enoyl-ACP:NAD+ oxidoreductase (A-specific), EC 1.3.1.0
   NADH + H+ + 12-methyl-trans-tridec-2-enoyl-ACP -> NAD + 12-methyl-tridecanoyl-ACP  (cytosol)
   Genes: WP_014407072.1

143. 4a-hydroxytetrahydrobiopterin hydro-lyase, EC 4.2.1.96
   4a-Hydroxytetrahydrobiopterin <-> H2O + Dihydrobiopterin  (cytosol)
   Genes: WP_010872471.1

144. FACOAL170(ISO), EC 6.2.1.3
   ATP + CoA + fa11 -> PPi + AMP + fa11coa  (cytosol)
   Genes: WP_014407070.1

145. 4-methyl-3-hydroxy-hexanoyl-ACP hydro-lyase, EC 4.2.1.0
   4-methyl-3-hydroxy-hexanoyl-ACP <-> H2O + 4-methyl-trans-hex-2-enoyl-ACP  (cytosol)
   Genes: WP_010872534.1

146. 4-methyl-trans-hex-2-enoyl-ACP:NAD+ oxidoreductase (A-specific), EC 1.3.1.0
   NADH + H+ + 4-methyl-trans-hex-2-enoyl-ACP -> NAD + 4-methyl-hexanoyl-ACP  (cytosol)
   Genes: WP_014407072.1

147. stearoyl-lipoteichoic acid synthesis (n=24), linked, N-acetylglucosamine substituted, EC 2.7.8.-
   24 UDP-N-acetylglucosamine + Stearoyllipoteichoic acid (n=24), linked, unsubstituted <-> 24 UDP + Stearoyllipoteichoic acid (n=24), linked, N-acetyl-D-glucosamine  (cytosol)
   Genes: WP_010871595.1

148. FACOAL150(ISO), EC 6.2.1.3
   ATP + CoA + fa3 -> PPi + AMP + fa3coa  (cytosol)
   Genes: WP_014407070.1

149. Dihydrolipoamide:NAD+ oxidoreductase, EC 1.8.1.4
   NAD + Dihydrolipoamide <-> NADH + H+ + Lipoamide  (cytosol)
   Genes: WP_020861380.1 or WP_020861380.1

150. Glycolate oxidase
   Glycolate + Menaquinone 8 -> Glyoxalate + Menaquinol 8  (cytosol)
   Genes: WP_010873482.1 and WP_223211327.1 and WP_010871774.1

151. isohexadecanoyl-lipoteichoic acid synthesis (n=24), linked, N-acetylglucosamine substituted, EC 2.7.8.-
   24 UDP-N-acetylglucosamine + Isohexadecanoyllipoteichoic acid (n=24), linked, unsubstituted <-> 24 UDP + Isohexadecanoyllipoteichoic acid (n=24), linked, N-acetyl-D-glucosamine  (cytosol)
   Genes: WP_010871595.1

152. murein D,D-endopeptidase (murein4px4px4p) (periplasm)
   H2O + three disacharide linked murein units (tetrapeptide crosslinked tetrapeptide (A2pm->D-ala) & tetrapeptide corsslinked tetrapeptide (A2pm->D-ala)) (middle of chain) <-> three disacharide linked murein units (tetrapeptide crosslinked tetrapeptide (A2pm->D-ala), one uncrosslinked tetrapaptide) (middle of chain)  (cytosol)
   Genes: WP_199303669.1 or WP_010874021.1 or WP_010873596.1 or WP_223211369.1

153. diacylglycerol kinase (n-C12:0), EC 2.7.1.107
   ATP + 1,2-Diacyl-sn-glycerol didodecanoyl -> ADP + 1,2-didodecanoyl-sn-glycerol 3-phosphate  (cytosol)
   Genes: WP_010873505.1

154. CDP-diacylglycerol synthetase (n-C12:0), EC 2.7.7.41
   CTP + 1,2-didodecanoyl-sn-glycerol 3-phosphate -> PPi + H+ + CDP-1,2-didodecanoylglycerol  (cytosol)
   Genes: WP_010872218.1

155. Phosphatidylglycerol synthase (n-C12:0), EC 2.7.8.5
   Glycerol-3-phosphate + CDP-1,2-didodecanoylglycerol <-> CMP + Phosphatidylglycerophosphate didodecanoyl  (cytosol)
   Genes: WP_010873088.1

156. glycerol-3-phosphate acyltransferase (C16:0), EC 2.3.1.15
   2 H+ + Glycerol-3-phosphate + Palmitoyl-ACP -> ACP + 1-hexadecanoyl-sn-glycerol 3-phosphate  (cytosol)
   Genes: WP_010871942.1

157. 8-methyl-trans-non-2-enoyl-ACP:NAD+ oxidoreductase (A-specific), EC 1.3.1.0
   NADH + H+ + 8-methyl-trans-non-2-enoyl-ACP -> NAD + 8-methyl-nonanoyl-ACP  (cytosol)
   Genes: WP_014407072.1

158. Undecaprenyl-diphospho-N-acetylmuramoyl-(N-acetylglucosamine)-, EC 6.3.1.2
   ATP + NH3 + Undecaprenyl-diphospho-N-acetylmuramoyl--N-acetylglucosamine-L-ala-D-glu-meso-2-6-diaminopimeloyl-D-ala-D-ala -> ADP + Phosphate + H+ + Undecaprenyl-diphospho-N-acetylmuramoyl-(N-acetylglucosamine)-L-alanyl-D-glutaminyl-meso-2,6-diaminopimeloyl-D-alanyl-D-alanine  (cytosol)
   Genes: WP_010871683.1

159. Maltodextrin phosphorylase (maltohexaose)
   Phosphate + Maltohexaose <-> Glucose-1-phosphate + Maltopentaose  (cytosol)
   Genes: WP_010872181.1 or WP_020861619.1

160. Maltodextrin phosphorylase (maltopentaose)
   Phosphate + Maltopentaose <-> Glucose-1-phosphate + Maltotetraose  (cytosol)
   Genes: WP_010872181.1 or WP_020861619.1

161. 1,4-alpha-glucan-branching enzyme
   Phosphate + Glycogen <-> Glucose-1-phosphate + glycogen(n-1)  (cytosol)
   Genes: WP_010872181.1 or WP_020861619.1

162. glycogen synthase (ADPGlc), EC 2.4.1.21
   ADPglucose + glycogen(n-1) <-> ADP + Glycogen  (cytosol)
   Genes: WP_010873247.1 or WP_010871253.1

163. 3-hydroxyacyl-[acyl-carrier-protein] dehydratase (n-C14:1), EC 4.2.1.61
   (R)-3-hydroxy-cis-myristol-7-eoyl-[acyl-carrier protein] <-> H2O + trans-3-cis-7-myristoleoyl-[acyl-carrier protein]  (cytosol)
   Genes: WP_010872534.1

164. Acetamide amidohydrolase, EC 3.5.1.4
   H2O + Acetamide -> NH3 + Acetate  (cytosol)
   Genes: WP_010873597.1

165. myristoyl-lipoteichoic acid synthesis (n=24), linked, N-acetylglucosamine substituted, EC 2.7.8.-
   24 UDP-N-acetylglucosamine + Myristoyllipoteichoic acid (n=24), linked, unsubstituted <-> 24 UDP + Myristoyllipoteichoic acid (n=24), linked, N-acetyl-D-glucosamine  (cytosol)
   Genes: WP_010871595.1

166. 4-amino-2-methyl-5-phosphomethylpyrimidine synthetase
   H2O + NAD + AIR <-> NADH + 2 Formate + 4 H+ + 4-Amino-5-phosphomethyl-2-methylpyrimidine  (cytosol)
   Genes: WP_010873884.1

167. Cobalt-precorrin-2 C(20)-methyltransferase, EC 2.1.1.151
   S-Adenosyl-L-methionine + 2 H+ + Cobalt-precorrin 2 <-> S-Adenosyl-homocysteine + Cobalt-precorrin 3  (cytosol)
   Genes: WP_010872319.1

168. isotetradecanoyl-Diacylglycerol kinase, EC 2.7.1.107
   ATP + 1,2-Diisotetradecanoyl-sn-glycerol <-> ADP + 1,2-diisotetradecanoyl-sn-glycerol 3-phosphate  (cytosol)
   Genes: WP_010873505.1

169. isotetradecanoyl-phosphatidate cytidylyltransferase, EC 2.7.7.41
   CTP + 1,2-diisotetradecanoyl-sn-glycerol 3-phosphate -> PPi + H+ + CDP-1,2-diisotetradecanoylglycerol  (cytosol)
   Genes: WP_010872218.1

170. isotetradecanoyl-CDPdiacylglycerol:sn-glycerol-3-phosphate 3-phosphatidyltransferase, EC 2.7.8.5
   Glycerol-3-phosphate + CDP-1,2-diisotetradecanoylglycerol <-> CMP + Diisotetradecanoylphosphatidylglycerophosphate  (cytosol)
   Genes: WP_010873088.1

171. isotetradecanoyl-lipoteichoic acid synthesis (n=24), linked, N-acetylglucosamine substituted, EC 2.7.8.-
   24 UDP-N-acetylglucosamine + Isotetradecanoyllipoteichoic acid (n=24), linked, unsubstituted <-> 24 UDP + Isotetradecanoyllipoteichoic acid (n=24), linked, N-acetyl-D-glucosamine  (cytosol)
   Genes: WP_010871595.1

172. polyphosphate kinase, EC 2.7.4.1
   ATP + PPi + H+ <-> ADP + Triphosphate  (cytosol)
   Genes: WP_010873888.1

173. adenylate kinase (Inorganic triphosphate)
   AMP + Triphosphate <-> ADP + PPi  (cytosol)
   Genes: WP_197525960.1 or WP_010871271.1

174. rxn42230_c0, EC 2.5.1.17
   2 ATP + Reduced-Flavoproteins + 2 Cbi(II) <-> 3 H+ + 2 Triphosphate + 2 Adenosyl cobinamide + Oxidized-Flavoproteins  (cytosol)
   Genes: WP_010872563.1

175. fatty-acid--CoA ligase (octadecenoate)
   ATP + CoA + octadecenoate -> PPi + AMP + Octadecenoyl-CoA  (cytosol)
   Genes: WP_014407070.1

176. Nucleoside triphosphate pyrophosphorylase (dttp), EC 3.6.1.-
   H2O + TTP -> PPi + 2 H+ + dTMP  (cytosol)
   Genes: WP_010871671.1

177. diacylglycerol kinase (n-C14:0), EC 2.7.1.107
   ATP + 1,2-Diacyl-sn-glycerol ditetradecanoyl -> ADP + 1,2-ditetradecanoyl-sn-glycerol 3-phosphate  (cytosol)
   Genes: WP_010873505.1

178. (S)-2-Aceto-2-hydroxybutanoate pyruvate-lyase (carboxylating), EC 2.2.1.6
   2-Oxobutyrate + 2-Hydroxyethyl-ThPP <-> TPP + 2-Aceto-2-hydroxybutanoate  (cytosol)
   Genes: WP_014407139.1 and WP_010872604.1

179. Amylomaltase (maltohexaose), EC 2.4.1.25
   Maltose + Maltohexaose <-> D-Glucose + Maltoheptaose  (cytosol)
   Genes: WP_010871430.1

180. 4-(phosphonooxy)threonine:NAD oxidoreductase, EC 1.1.1.262
   NAD + 4-(Phosphonooxy)-threonine -> NADH + CO2 + 3-Amino-2-oxopropyl phosphate  (cytosol)
   Genes: WP_010873986.1

181. diacylglycerol kinase (n-C16:1), EC 2.7.1.107
   ATP + 1,2-Diacyl-sn-glycerol dihexadec-9-enoyl -> ADP + 1,2-dihexadec-9-enoyl-sn-glycerol 3-phosphate  (cytosol)
   Genes: WP_010873505.1

182. CDP-diacylglycerol synthetase (n-C16:1), EC 2.7.7.41
   CTP + 1,2-dihexadec-9-enoyl-sn-glycerol 3-phosphate -> PPi + H+ + CDP-1,2-dihexadec-9-enoylglycerol  (cytosol)
   Genes: WP_010872218.1

183. Phosphatidylglycerol synthase (n-C16:1), EC 2.7.8.5
   Glycerol-3-phosphate + CDP-1,2-dihexadec-9-enoylglycerol <-> CMP + Phosphatidylglycerophosphate dihexadec-9-enoyl  (cytosol)
   Genes: WP_010873088.1

184. rxn46549_c0
   NADP + Divinyl chlorophyllide a <-> NADPH + H+ + Divinylprotochlorophyllide + hn  (cytosol)
   Genes: WP_010873808.1

185. rxn04132
   H2O + 5-Hydroxyisourate -> CO2 + H+ + (R)-Allantoin  (cytosol)

186. rxn04133
   H2O + 5-Hydroxyisourate -> CO2 + H+ + Allantoin  (cytosol)

187. enterobactin Fe(III) binding (spontaneous)
   Enterobactin + fe3 -> Fe-enterochlin  (extracellular)

188. DNA synthesis
   0.516638 dATP + 0.516638 dGTP + 0.516638 dCTP + 0.516638 TTP -> DNA + 2.06655 PPi  (cytosol)
   Genes: (WP_010872493.1 and WP_010872430.1 and (WP_010874073.1 or WP_010871800.1) and (WP_010874350.1 or WP_010871871.1) and WP_010874200.1 and WP_020861663.1 and WP_010873117.1 and WP_010873716.1 and (WP_014407075.1 or WP_010873607.1) and WP_010872926.1 and WP_010871501.1 and WP_010872001.1 and WP_010873109.1 and WP_010872177.1) or WP_010872852.1

189. mRNA synthesis
   0.524496 ATP + 0.644609 GTP + 0.400378 CTP + 0.432409 UTP -> mRNA + 2.00189 PPi  (cytosol)
   Genes: WP_010871995.1 and WP_010872864.1 and (WP_010873083.1 or WP_010873382.1) and WP_010874154.1 and WP_010871955.1 and WP_010871995.1 and WP_010871324.1

190. biotin synthase
   2 S + Dethiobiotin -> H+ + BIOT + H2S  (cytosol)

191. sulphite reductase, EC 1.8.7.1
   3 H2O + H2S + 3 Oxidizedferredoxin <-> 6 H+ + Sulfite + 3 Reducedferredoxin  (cytosol)
   Genes: WP_010871499.1

192. pyruvate ferredoxin oxidoreductase, EC 1.2.7.1
   CO2 + Acetyl-CoA + H+ + Reducedferredoxin <-> CoA + Pyruvate + Oxidizedferredoxin  (cytosol)
   Genes: WP_010873998.1

193. UTP:pyruvate 2-O-phosphotransferase, EC 2.7.1.40
   Pyruvate + UTP -> UDP + Phosphoenolpyruvate + H+  (cytosol)
   Genes: WP_010872204.1 or WP_010873849.1

194. CTP:pyruvate 2-O-phosphotransferase, EC 2.7.1.40
   Pyruvate + CTP -> Phosphoenolpyruvate + H+ + CDP  (cytosol)
   Genes: WP_010872204.1 or WP_010873849.1

195. 2-Acetolactate pyruvate-lyase (carboxylating), EC 2.2.1.6
   Pyruvate + 2-Hydroxyethyl-ThPP -> TPP + ALCTT  (cytosol)

196. Ferredoxin:NADP+ oxidoreductase, EC 1.18.1.2
   NADP + H+ + Reducedferredoxin <-> NADPH + Oxidizedferredoxin  (cytosol)
   Genes: WP_010873079.1

197. Ferredoxin:NADP+ oxidoreductase, EC 1.18.1.2
   NADPH + 2 Oxidizedferredoxin -> NADP + H+ + 2 Reducedferredoxin  (cytosol)
   Genes: WP_010873079.1

198. LPS heptose kinase I (LPS core synthesis)
   heptosyl-heptosyl-kdo2-lipidA + ATP -> phospho-heptosyl-heptosyl-kdo2-lipidA + ADP + 4 H+  (cytosol)

199. heptosyltransferase III (LPS core synthesis)
   ADP-L-glycero-D-manno-heptose + phospho-heptosyl-heptosyl-kdo2-lipidA -> ADP + heptosyl-phospho-heptosyl-heptosyl-kdo2-lipidA  (cytosol)

200. LPS heptose kinase II (LPS core synthesis)
   heptosyl-phospho-heptosyl-heptosyl-kdo2-lipidA + ATP -> phospho-heptosyl-phospho-heptosyl-heptosyl-kdo2-lipidA + ADP + H+  (cytosol)

201. 3-deoxy-D-manno-octulosonic acid transferase III (LPS core biosynthesis)
   CMP-KDO + phospho-heptosyl-phospho-heptosyl-heptosyl-kdo2-lipidA -> CMP + H+ + kdo-phospho-heptosyl-phospho-heptosyl-heptosyl-kdo2-lipidA  (cytosol)

202. rhamnosyltransferase I (LPS core biosynthesis)
   kdo-phospho-heptosyl-phospho-heptosyl-heptosyl-kdo2-lipidA + 4 H+ + dTDP-rhamnose -> inner core oligosaccharide lipid A + dTDP  (cytosol)

203. glucosyltransferase I (LPS core synthesis)
   UDP-glucose + inner core oligosaccharide lipid A -> UDP + 4 H+ + glucosyl-inner core oligosaccharide lipid A  (cytosol)

204. galactosyltransferase I (LPS core synthesis)
   glucosyl-inner core oligosaccharide lipid A + UDP-glucose -> galactosyl-glucosyl-inner core oligosaccharide lipid A + UDP  (cytosol)

205. glucosyltransferase II (LPS core synthesis)
   UDP-glucose + galactosyl-glucosyl-inner core oligosaccharide lipid A -> UDP + glucosyl-galactosyl-glucosyl-inner core oligosaccharide lipid A  (cytosol)

206. glucosyltransferase III (LPS core synthesis)
   glucosyl-galactosyl-glucosyl-inner core oligosaccharide lipid A + UDP-glucose -> UDP + glucosyl-glucosyl-galactosyl-glucosyl-inner core oligosaccharide lipid A  (cytosol)

207. heptosyltransferase IV (LPS core synthesis)
   glucosyl-glucosyl-galactosyl-glucosyl-inner core oligosaccharide lipid A + ADP-L-glycero-D-manno-heptose -> ADP + core oligosaccharide lipid A  (cytosol)

208. 3-oxoacyl-[acyl-carrier-protein] reductase
   NADPH + H+ + 3-Oxohexanoyl-[acp] -> 3-hydroxyhexanoyl-acp + NADP  (cytosol)

209. 3-hydroxyacyl-[acyl-carrier-protein] dehydrase
   3-hydroxyhexanoyl-acp -> H2O + (2E)-Hexenoyl-[acp]  (cytosol)

210. 3-oxoacyl-[acyl-carrier-protein] reductase
   NADPH + H+ + 3-oxohexadecanoyl-acp -> 3-hydroxypalmitoyl-acp + NADP  (cytosol)

211. 3-hydroxyacyl-thioester dehydratase
   3-hydroxypalmitoyl-acp -> H2O + (2E)-Hexadecenoyl-[acp]  (cytosol)

212. 3-oxoacyl-[acyl-carrier-protein] reductase
   NADPH + H+ + 3-oxotetradecanoyl-acp -> 3-hydroxytetradecanoyl-acp + NADP  (cytosol)

213. 3-hydroxyacyl-[acyl-carrier-protein] dehydrase
   3-hydroxytetradecanoyl-acp -> H2O + (2E)-Tetradecenoyl-[acp]  (cytosol)

214. 3-oxoacyl-[acyl-carrier-protein] reductase
   NADPH + H+ + 3-oxodecanoyl-acp -> NADP + 3-hydroxydecanoyl-acp  (cytosol)

215. 3-hydroxyacyl-[acyl-carrier-protein] dehydrase
   3-hydroxydecanoyl-acp -> H2O + (2E)-Decenoyl-[acp]  (cytosol)

216. 4-amino-2-methyl-5-phosphomethylpyrimidine synthetase
   H2O + AIR -> 2 Formate + 4 H+ + 4-Amino-5-phosphomethyl-2-methylpyrimidine  (cytosol)

217. RXN-7678
   NADP + Chlorophyll b -> NADPH + O2 + 7(1)-Hydroxychlorophyll a  (cytosol)

218. rxn47493_c0
   NH3 + phosphoribulosylformimino-AICAR-phosphate -> H2O + H+ + D-erythro-imidazol-glycerol-phosphate + AICAR  (cytosol)

219. O3-acetyl-L-serine:thiosulfate 2-amino-2-carboxyethyltransferase (reducing, L-cysteine-forming), EC 2.5.1.47, 2.5.1.49
   H2S2O3 + O-Acetyl-L-serine + trdrd -> Acetate + H+ + Sulfite + L-Cysteine + trdox  (cytosol)
   Genes: WP_014407087.1

220. peptide-methionine:thioredoxin-disulfide S-oxidoreductase, EC 1.8.4.12
   H2O + trdox + Peptide-L-methionine <-> trdrd + Peptide-L-methionine (R)-S-oxide  (cytosol)
   Genes: WP_010871424.1

221. AMP,sulfite:thioredoxin-disulfide oxidoreductase(adenosine-5'-phosphosulfate-forming), EC 1.8.4.10
   APS + trdrd -> AMP + H+ + Sulfite + trdox  (cytosol)
   Genes: WP_010871439.1

222. hydrogen peroxide reductase (thioredoxin), EC 1.11.1.-
   H2O2 + trdrd -> 2 H2O + trdox  (cytosol)
   Genes: WP_010871334.1

223. biotin-carboxyl-carrier-protein:carbon-dioxide ligase (ADP-forming), EC 6.3.4.14
   ATP + H2CO3 + Holo-[carboxylase] -> ADP + Phosphate + H+ + Carboxybiotin-carboxyl-carrier protein  (cytosol)
   Genes: WP_010873478.1 and WP_010873525.1

224. Acetyl-CoA:carbon-dioxide ligase (ADP-forming), EC 6.4.1.2
   Acetyl-CoA + Carboxybiotin-carboxyl-carrier protein -> Malonyl-CoA + Holo-[carboxylase]  (cytosol)
   Genes: WP_010874235.1 and WP_010873320.1

225. quinone reductase, EC 1.6.5.2, 1.6.5.3
   NADH + H+ + 2-Demethylmenaquinone 8 -> NAD + 2-Demethylmenaquinol 8  (cytosol)
   Genes: WP_014407163.1 or WP_010872417.1

226. fumarate reductase, EC 1.3.99.1
   Fumarate + 2-Demethylmenaquinol 8 -> Succinate + 2-Demethylmenaquinone 8  (cytosol)

227. Glycolate oxidase
   Glycolate + 2-Demethylmenaquinone 8 -> Glyoxalate + 2-Demethylmenaquinol 8  (cytosol)
   Genes: WP_010873482.1 and WP_223211327.1 and WP_010871774.1